Folate biosynthesis in Agathobacter rectalis DSM 17629
Subsystem of 657318.4 (emmamglass/Bacterial_Pathogens_GENRE_Database), a genome-scale metabolic model of Agathobacter rectalis DSM 17629. It holds 5 reactions and 9 genes.
The model file names no subsystems; reactions are grouped by the subsystem or pathway that their identifiers have in BiGG, VMH, KEGG or MetaCyc, so a group may be only a fragment of its pathway.
The model names genes by KEGG entries, such as ert:EUR_27460. These are probably homologs, not this organism's own genes.

reaction | equation | compartment | EC | gene rule | PMID
Folylpolyglutamate synthase | ATP + L-Glutamate + Tetrahydrofolate <=> THF-L-glutamate + ADP + Phosphate + H+ | cytosol | 6.3.2.17 | ert:EUR_27460 | -
Tetrahydrofolyl-[Glu](n):L-glutamate gamma-ligase (ADP-forming) | ATP + L-Glutamate <=> ADP + Phosphate + THF-L-glutamate | cytosol | 6.3.2.17 | ert:EUR_27460 | -
7,8-dihydrofolate synthetase | Dihydropteroate + ATP + L-Glutamate => Dihydrofolate + ADP + Phosphate + H+ | cytosol | 6.3.2.12, 6.3.2.17 | ert:EUR_27460 | -
Molybdenum Cofactor Biosynthesis Protein 1 | H2O + GTP => 8-amino-2,12,12-trihydroxy-4,4a,5a,6,9,10,11,11a,12,12a-decahydro-[1,3,2]dioxaphosphinino[4',5':5,6]pyrano[3,2-g]pteridine 2-oxide + PPi + H+ | cytosol | 4.1.99.18 | cbei:LF65_03645 or cia:BEN51_07215 or abri:DFR85_10075 or mpy:Mpsy_0101 or cdy:F3K33_02825 or mpz:Marpi_1498 or ert:EUR_05950 | -
2-Amino-4-Hydroxy-6-(Erythro-1,2,3-Trihydroxypropyl) Dihydropteridine Triphosphate Phosphohydrolase (Alkaline Optimum) | 7,8-Dihydroneopterin 3'-triphosphate + 3 H2O => Dihydroneopterin + 3 Phosphate + 2 H+ | cytosol | 3.1.3.1 | pmo:Pmob_1448 | -